Plant polysaccharide degradation in Shigella flexneri 1485 80
Subsystem of AGORA2 Shigella flexneri 1485 80, a genome-scale metabolic model of Shigella flexneri 1485 80, version 2.01. It holds 3 reactions and 1 gene.

1. a-galactosidase (melibiose), EC 3.2.1.22
   H2O + Melibiose → D-Galactose + D-glucose  (cytosol)
   Genes: SF148580_RS20290
   MetaNetX MNXR93706

2. a-galactosidase (stachyose), EC 3.2.1.22
   H2O + Stachyose ⇌ D-Galactose + Raffinose  (cytosol)
   Genes: SF148580_RS20290
   MetaNetX MNXR35877

3. Raffinose galactohydrolase, EC 3.2.1.22
   H2O + Raffinose → D-Galactose + Sucrose  (cytosol)
   Genes: SF148580_RS20290
   MetaNetX MNXR32322